# Cardiolipin Biosynthesis CL(22:6(4Z,7Z,10Z,13Z,16Z,19Z)/18:2(9Z,12Z)/22:6(4Z,7Z,10Z,13Z,16Z,19Z)/22:6(4Z,7Z,10Z,13Z,16Z,19Z)) (SMP0095680, PW096701)

Organism: Rattus norvegicus
Category: Metabolic

## Summary
Cardiolipin (CL) is an important component of the inner mitochondrial membrane where it constitutes about 20% of the total lipid composition. It is essential for the optimal function of numerous enzymes that are involved in mitochondrial energy metabolism (Wikipedia). Cardiolipin biosynthesis occurs mainly in the mitochondria, but there also exists an alternative synthesis route for CDP-diacylglycerol that takes place in the endoplasmic reticulum. This second route may supplement this pathway. All membrane-localized enzymes are coloured dark green in the image. First, dihydroxyacetone phosphate (or glycerone phosphate) from glycolysis is used by the cytosolic enzyme glycerol-3-phosphate dehydrogenase [NAD(+)] to synthesize sn-glycerol 3-phosphate. Second, the mitochondrial outer membrane enzyme glycerol-3-phosphate acyltransferase esterifies an acyl-group to the sn-1 position of sn-glycerol 3-phosphate to form 1-acyl-sn-glycerol 3-phosphate (lysophosphatidic acid or LPA). Third, the enzyme 1-acyl-sn-glycerol-3-phosphate acyltransferase converts LPA into phosphatidic acid (PA or 1,2-diacyl-sn-glycerol 3-phosphate) by esterifying an acyl-group to the sn-2 position of the glycerol backbone. PA is then transferred to the inner mitochondrial membrane to continue cardiolipin synthesis. Fourth, magnesium-dependent phosphatidate cytidylyltransferase catalyzes the conversion of PA into CDP-diacylglycerol. Fifth, CDP-diacylglycerol--glycerol-3-phosphate 3-phosphatidyltransferase synthesizes phosphatidylglycerophosphate (PGP). Sixth, phosphatidylglycerophosphatase and protein-tyrosine phosphatase dephosphorylates PGP to form phosphatidylglycerol (PG). Last, cardiolipin synthase catalyzes the synthesis of cardiolipin by transferring a phosphatidyl group from a second CDP-diacylglycerol to PG. It requires a divalent metal cation cofactor.

## Proteins
Phosphatidate cytidylyltransferase (Cds2, G3V8W2); Phosphatidylglycerophosphatase and protein-tyrosine phosphatase 1 (Ptpmt1, G3V7B6); CDP-diacylglycerol--glycerol-3-phosphate 3-phosphatidyltransferase (Pgs1, D4A5W8); Cardiolipin synthase (CMP-forming) (Crls1, Q5U2V5); Glycerol-3-phosphate dehydrogenase [NAD(+)] (Gpd1l, D3ZAP9); Glycerol-3-phosphate acyltransferase 2, mitochondrial (Gpat2, D3ZI76); 1-acylglycerol-3-phosphate O-acyltransferase 1

## Metabolites
CDP-DG(22:6(4Z,7Z,10Z,13Z,16Z,19Z)/18:2(9Z,12Z)); CDP-DG(22:6(4Z,7Z,10Z,13Z,16Z,19Z)/22:6(4Z,7Z,10Z,13Z,16Z,19Z)); CL(22:6(4Z,7Z,10Z,13Z,16Z,19Z)/18:2(9Z,12Z)/22:6(4Z,7Z,10Z,13Z,16Z,19Z)/22:6(4Z,7Z,10Z,13Z,16Z,19Z)); Coenzyme A; Cytidine monophosphate; Cytidine triphosphate; Dihydroxyacetone phosphate; Docosahexaenoyl-CoA; Glycerol 3-phosphate; Hydrogen Ion; LPA(22:6(4Z,7Z,10Z,13Z,16Z,19Z)/0:0); Linoleoyl-CoA; NAD; NADH; PA(22:6(4Z,7Z,10Z,13Z,16Z,19Z)/18:2(9Z,12Z)); PG(22:6(4Z,7Z,10Z,13Z,16Z,19Z)/18:2(9Z,12Z)); PGP(22:6(4Z,7Z,10Z,13Z,16Z,19Z)/18:2(9Z,12Z)); Phosphate; Pyrophosphate; Water

## Reactions
1. NADH + Dihydroxyacetone phosphate + Hydrogen Ion => NAD + Glycerol 3-phosphate; catalysed by Glycerol-3-phosphate dehydrogenase [NAD(+)], cytoplasmic (Gpd1l)
2. Docosahexaenoyl-CoA + Glycerol 3-phosphate => Coenzyme A + LPA(22:6(4Z,7Z,10Z,13Z,16Z,19Z)/0:0); catalysed by Glycerol-3-phosphate acyltransferase 2, mitochondrial (Gpat2)
3. Linoleoyl-CoA + LPA(22:6(4Z,7Z,10Z,13Z,16Z,19Z)/0:0) => Coenzyme A + PA(22:6(4Z,7Z,10Z,13Z,16Z,19Z)/18:2(9Z,12Z)); catalysed by 1-acylglycerol-3-phosphate O-acyltransferase 1
4. Transport: PA(22:6(4Z,7Z,10Z,13Z,16Z,19Z)/18:2(9Z,12Z)) [Mitochondrial Outer Membrane] => PA(22:6(4Z,7Z,10Z,13Z,16Z,19Z)/18:2(9Z,12Z)) [Mitochondrial Inner Membrane]
5. Cytidine triphosphate + PA(22:6(4Z,7Z,10Z,13Z,16Z,19Z)/18:2(9Z,12Z)) => CDP-DG(22:6(4Z,7Z,10Z,13Z,16Z,19Z)/18:2(9Z,12Z)) + Pyrophosphate; catalysed by Phosphatidate cytidylyltransferase (Cds2); EC 2.7.7.41
6. CDP-DG(22:6(4Z,7Z,10Z,13Z,16Z,19Z)/18:2(9Z,12Z)) + Glycerol 3-phosphate => Cytidine monophosphate + PGP(22:6(4Z,7Z,10Z,13Z,16Z,19Z)/18:2(9Z,12Z)); catalysed by CDP-diacylglycerol--glycerol-3-phosphate 3-phosphatidyltransferase (Pgs1); EC 2.7.8.5
7. Water + PGP(22:6(4Z,7Z,10Z,13Z,16Z,19Z)/18:2(9Z,12Z)) => Phosphate + PG(22:6(4Z,7Z,10Z,13Z,16Z,19Z)/18:2(9Z,12Z)); catalysed by Phosphatidylglycerophosphatase and protein-tyrosine phosphatase 1 (Ptpmt1)
8. PG(22:6(4Z,7Z,10Z,13Z,16Z,19Z)/18:2(9Z,12Z)) + CDP-DG(22:6(4Z,7Z,10Z,13Z,16Z,19Z)/22:6(4Z,7Z,10Z,13Z,16Z,19Z)) => CL(22:6(4Z,7Z,10Z,13Z,16Z,19Z)/18:2(9Z,12Z)/22:6(4Z,7Z,10Z,13Z,16Z,19Z)/22:6(4Z,7Z,10Z,13Z,16Z,19Z)) + Cytidine monophosphate; catalysed by Cardiolipin synthase (CMP-forming) (Crls1)

## Linked pathways
Glycolysis via Dihydroxyacetone phosphate